Monobactam biosynthesis - Citrobacter sp. CRE-46
KEGG pathway cie00261
Organism: Citrobacter sp. CRE-46 (Prokaryotes > Bacteria > Enterobacteria > Citrobacter)
The steps and any description are KEGG's general ones. This genome's genes are matched to them by orthology.
Only part of this genome's gene assignments is listed here.
Class: Metabolism > Biosynthesis of other secondary metabolites

[Reactions]
- L-Aspartate => 4-Phospho-L-aspartate. ATP + L-Aspartate <=> ADP + 4-Phospho-L-aspartate (R00480, EC 2.7.2.4). Catalysed by aspartate kinase: AN232_02740, AN232_16580; bifunctional aspartokinase / homoserine dehydrogenase 1: AN232_00165; bifunctional aspartokinase / homoserine dehydrogenase 2: metL (AN232_03245).
- Sulfate => Adenylyl sulfate. ATP + Sulfate <=> Diphosphate + Adenylyl sulfate (R00529, EC 2.7.7.4). Catalysed by sulfate adenylyltransferase subunit 1: AN232_09580; sulfate adenylyltransferase subunit 2: AN232_09575.
- Pyruvate + L-Aspartate 4-semialdehyde => (2S,4S)-4-Hydroxy-2,3,4,5-tetrahydrodipicolinate. L-Aspartate 4-semialdehyde + Pyruvate <=> (2S,4S)-4-Hydroxy-2,3,4,5-tetrahydrodipicolinate + H2O (R10147, EC 4.3.3.7). Catalysed by 4-hydroxy-tetrahydrodipicolinate synthase: AN232_07925, AN232_11325.
- (2S,4S)-4-Hydroxy-2,3,4,5-tetrahydrodipicolinate => 2,3,4,5-Tetrahydrodipicolinate. 2,3,4,5-Tetrahydrodipicolinate + NAD+ + H2O <=> (2S,4S)-4-Hydroxy-2,3,4,5-tetrahydrodipicolinate + NADH + H+ (R04198, EC 1.17.1.8). Catalysed by 4-hydroxy-tetrahydrodipicolinate reductase: AN232_00035.
- (2S,4S)-4-Hydroxy-2,3,4,5-tetrahydrodipicolinate => 2,3,4,5-Tetrahydrodipicolinate. 2,3,4,5-Tetrahydrodipicolinate + NADP+ + H2O <=> (2S,4S)-4-Hydroxy-2,3,4,5-tetrahydrodipicolinate + NADPH + H+ (R04199, EC 1.17.1.8). Catalysed by 4-hydroxy-tetrahydrodipicolinate reductase: AN232_00035.

[Other genes on the map]
- asd (AN232_06060): aspartate-semialdehyde dehydrogenase [K00133; EC 1.2.1.11]
